Fatty Acid Metabolism in an organism or community that the file does not name
Subsystem of SRR9219915.asm1 (Gibbons-Lab/2021_microbiome_course_data), a genome-scale metabolic model of an organism or community that the file does not name. It holds 59 reactions and 11 genes.
The model file names no subsystems; reactions are grouped by the subsystem or pathway that their identifiers have in BiGG, VMH, KEGG or MetaCyc, so a group may be only a fragment of its pathway.

- 3-Hydroxypentoyl-CoA + NADP+ -> 3 Oxopentanoyl CoA + H+ + NADPH in the cytosol. 3R 3 Hydroxypentanoyl CoA reductase, encoded by k141_27_329.
- 3 Oxopentanoyl CoA + CoA -> Acetyl-CoA + Propanoyl-CoA in the cytosol. 3 Oxopentanoyl CoA thiolase, no gene assigned.
- Acetyl-CoA + 8 H+ + 3 Malonyl CoA + 6 NADPH -> 3 CO2 + 4 CoA + 2 H2O + 6 NADP+ + Octanoate (n-C8:0) in the cytosol. Fatty acid synthase  n C80   lumped reaction (EC 2.3.1.85), encoded by k141_17_275.
- 3 H+ + Malonyl CoA + 2 NADPH + Octanoate (n-C8:0) -> CO2 + CoA + Decanoate (n-C10:0) + H2O + 2 NADP+ in the cytosol. Fatty acid synthase  n C100 (EC 2.3.1.85), encoded by k141_17_275.
- Decanoate (n-C10:0) + 3 H+ + Malonyl CoA + 2 NADPH -> CO2 + CoA + Dodecanoate (n-C12:0) + H2O + 2 NADP+ in the cytosol. Fatty acid synthase  n C120 (EC 2.3.1.85), encoded by k141_17_275.
- Dodecanoate (n-C12:0) + 3 H+ + Malonyl CoA + 2 NADPH -> CO2 + CoA + H2O + 2 NADP+ + Tetradecanoate (n-C14:0) in the cytosol. Fatty acid synthase  n C140 (EC 2.3.1.85), encoded by k141_17_275.
- ATP + 7 CoA + 6 FAD + 6 H2O + 6 NAD+ + Tetradecanoate (n-C14:0) -> 7 Acetyl-CoA + AMP + 6 FADH2 + 6 H+ + 6 NADH + Diphosphate in the cytosol. Fatty acid oxidation (tetradecanoate), encoded by k141_27_329.
- 3 H+ + Malonyl CoA + 2 NADPH + Tetradecanoate (n-C14:0) -> CO2 + CoA + H2O + Hexadecanoate (n-C16:0) + 2 NADP+ in the cytosol. Fatty acid synthase  n C160 (EC 2.3.1.85), encoded by k141_17_275.
- ATP + 8 CoA + 7 FAD + 7 H2O + Hexadecanoate (n-C16:0) + 7 NAD+ -> 8 Acetyl-CoA + AMP + 7 FADH2 + 7 H+ + 7 NADH + Diphosphate in the cytosol. Fatty acid oxidation (n-C16:0), encoded by k141_27_329.
- 3 H+ + Hexadecanoate (n-C16:0) + Malonyl CoA + 2 NADPH -> CO2 + CoA + H2O + 2 NADP+ + Octadecanoate (n-C18:0) in the cytosol. Fatty acid synthase  n C180 (EC 2.3.1.85), encoded by k141_17_275.
- ATP + 9 CoA + 8 FAD + 8 H2O + 8 NAD+ + Octadecanoate (n-C18:0) -> 9 Acetyl-CoA + AMP + 8 FADH2 + 8 H+ + 8 NADH + Diphosphate in the cytosol. Fatty acid oxidation (octadecanoate), encoded by k141_27_329.
- 4 H+ + Hexadecanoate (n-C16:0) + Malonyl CoA + 3 NADPH + O2 -> CO2 + CoA + 3 H2O + 3 NADP+ + Octadecenoate (n-C18:1) in the cytosol. Fatty acid synthase  n C181, encoded by k141_17_275.
- ATP + 9 CoA + 7 FAD + 8 H2O + 8 NAD+ + Octadecenoate (n-C18:1) -> 9 Acetyl-CoA + AMP + 7 FADH2 + 8 H+ + 8 NADH + Diphosphate in the cytosol. FAO10, encoded by k141_27_329.
- 4 H+ + Malonyl CoA + 3 NADPH + O2 + Tetradecanoate (n-C14:0) -> CO2 + CoA + 3 H2O + Hexadecenoate (n-C16:1) + 3 NADP+ in the cytosol. Fatty acid synthase  n C161, encoded by k141_17_275.
- ATP + 8 CoA + 6 FAD + 7 H2O + Hexadecenoate (n-C16:1) + 7 NAD+ -> 8 Acetyl-CoA + AMP + 6 FADH2 + 7 H+ + 7 NADH + Diphosphate in the cytosol. FAO11, encoded by k141_27_329.
- ATP + CoA + Dodecanoate (n-C12:0) -> AMP + Dodecanoyl-CoA (n-C12:0CoA) + Diphosphate in the cytosol. Long-Chain-Fatty-Acid Coenzyme A Ligase, encoded by k141_14_99 or k141_20_1 or k141_27_279 or k141_27_97.
- H+ + NADPH + O2 + Stearoyl-CoA (n-C18:0CoA) -> 2 H2O + NADP+ + Octadecenoyl-CoA (n-C18:1CoA) in the cytosol. Stearoyl CoA desaturase  n C180CoA   n C181CoA (EC 1.14.19.1), no gene assigned.
- H2O + Hep 2 enoyl CoA <-> 3 Hydroxyheptanoyl CoA in the cytosol. 3 hydroxyacyl CoA dehydratase  3 hydroxyheptanoyl CoA, encoded by k141_27_329.
- 3 Hydroxyheptanoyl CoA + NAD+ -> 3 oxoheptanoyl CoA + H+ + NADH in the cytosol. 3 hydroxyacyl CoA dehydrogenase   3 oxoheptaryl CoA, encoded by k141_27_329.
- H2O + Nona 2 enoyl CoA <-> 3 Hydroxynonanoyl CoA in the cytosol. 3 hydroxyacyl CoA dehydratase  3 hydroxynonanoyl CoA, encoded by k141_27_329.
- 3 Hydroxynonanoyl CoA + NAD+ -> 3 Oxononanoyl CoA + H+ + NADH in the cytosol. 3 hydroxyacyl CoA dehydrogenase  3 oxononaryl CoA, encoded by k141_27_329.
- H2O + Phenyl deca 2 enoyl CoA <-> 3 Hydroxyphenyldecanoyl CoA in the cytosol. 3 hydroxyacyl CoA dehydratase  3 hydroxyphenyldecanoyl CoA, encoded by k141_27_329.
- 3 Hydroxyphenyldecanoyl CoA + NAD+ -> 3 Oxophenyldecanoyl CoA + H+ + NADH in the cytosol. 3 hydroxyacyl CoA dehydrogenase  3 oxophenydecanoyl CoA, encoded by k141_27_329.
- H2O + Phenyl nona 2 enoyl CoA <-> 3 Hydroxyphenylnonanoyl CoA in the cytosol. 3 hydroxyacyl CoA dehydratase  3 hydroxyphenylnonanoyl CoA, encoded by k141_27_329.
- 3 Hydroxyphenylnonanoyl CoA + NAD+ -> 3 Oxophenylnonanoyl CoA + H+ + NADH in the cytosol. 3 hydroxyacyl CoA dehydrogenase  3 oxophenynonanoyl CoA, encoded by k141_27_329.
- H2O + Phenyl octa 2 enoyl CoA <-> 3 Hydroxyphenyloctanoyl CoA in the cytosol. 3 hydroxyacyl CoA dehydratase  3 hydroxyphenyloctanoyl CoA, encoded by k141_27_329.
- 3 Hydroxyphenyloctanoyl CoA + NAD+ -> 3 Oxophenyloctanoyl CoA + H+ + NADH in the cytosol. 3 hydroxyacyl CoA dehydrogenase  3 oxophenyoctanoyl CoA, encoded by k141_27_329.
- H2O + Phenyl hepta 2 enoyl CoA <-> 3 Hydroxyphenylheptanoyl CoA in the cytosol. 3 hydroxyacyl CoA dehydratase  3 hydroxyphenylheptanoyl CoA, encoded by k141_27_329.
- 3 Hydroxyphenylheptanoyl CoA + NAD+ -> 3 Oxophenylheptanoyl CoA + H+ + NADH in the cytosol. 3 hydroxyacyl CoA dehydrogenase  3 oxophenyheptanoyl CoA, encoded by k141_27_329.
- H2O + Phenyl hexa 2 enoyl CoA <-> 3 Hydroxyphenylhexanoyl CoA in the cytosol. 3 hydroxyacyl CoA dehydratase  3 hydroxyphenylhexanoyl CoA, encoded by k141_27_329.
- 3 Hydroxyphenylhexanoyl CoA + NAD+ -> 3 Oxophenylhexanoyl CoA + H+ + NADH in the cytosol. 3 hydroxyacyl CoA dehydrogenase  3 oxophenyhexanoyl CoA, encoded by k141_27_329.
- H2O + Phenyl pent 2 enoyl CoA <-> 3 Hydroxyphenylpentanoyl CoA in the cytosol. 3 hydroxyacyl CoA dehydratase  3 hydroxyphenylpentanoyl CoA, encoded by k141_27_329.
- 3 Hydroxyphenylpentanoyl CoA + NAD+ -> 3 Oxophenylpentanoyl CoA + H+ + NADH in the cytosol. 3 hydroxyacyl CoA dehydrogenase  3 oxophenypentanoyl CoA, encoded by k141_27_329.
- H2O + 4 Phenyl but 2 enoyl CoA <-> 3 Hydroxyphenylbutanoyl CoA in the cytosol. 3 hydroxyacyl CoA dehydratase  3 hydroxyphenylbutyryl CoA, encoded by k141_27_329.
- 3 Hydroxyphenylbutanoyl CoA + NAD+ -> 3 Oxophenylbutanoyl CoA + H+ + NADH in the cytosol. 3 hydroxyacyl CoA dehydrogenase  3 oxophenybutyryl CoA, encoded by k141_27_329.
- 6 acetylthiohex 2 enoyl CoA + H2O <-> 3 Hydroxy 6 acetylthiohexanoyl CoA in the cytosol. 3 hydroxyacyl CoA dehydratase  3 hydroxy 6 acetylthiohexanoyl CoA, encoded by k141_27_329.
- 3 Hydroxy 6 acetylthiohexanoyl CoA + NAD+ -> 3 Oxo 6 acetylthiohexanoyl CoA + H+ + NADH in the cytosol. 3 hydroxyacyl CoA dehydrogenase  3 oxo 6acetylthiohexanoyl CoA, encoded by k141_27_329.
- S 3 hydroxy 7Z tetradecenyl CoA <-> H2O + Trans cis tetradeca 2 7 dienoyl CoA in the cytosol. 3 hydroxyacyl CoA dehydratase  3 hydroxy  7Z  tetradecenyl CoA, encoded by k141_27_329.
- S 3 hydroxy 5Z dodedecenyl CoA <-> Trans cis dodedeca 2 5 dienoyl CoA + H2O in the cytosol. 3 hydroxyacyl CoA dehydratase  3 hydroxy  5Z  dodedecenyl CoA, encoded by k141_27_329.
- 3-hydroxy-(5Z)-dodecenoyl-CoA <-> H2O + Trans cis tetradeca 2 5 dienoyl CoA in the cytosol. 3 hydroxyacyl CoA dehydratase  3 hydroxy  5Z  tetradecenyl CoA, encoded by k141_27_329.
- S 3 hydroxy 5Z 8Z tetradecedienyl CoA <-> H2O + Trans cis cis tetradec 2 5 8 trienoyl CoA in the cytosol. 3 hydroxyacyl CoA dehydratase  3 hydroxy  5Z 8Z  tetradec dienyl CoA, encoded by k141_27_329.
- S 3 hydroxy 6Z dodedecenyl CoA <-> Trans cis dodedec 2 6 dienoyl CoA + H2O in the cytosol. 3 hydroxyacyl CoA dehydratase  3 hydroxy  6Z  dodedecenyl CoA, encoded by k141_27_329.
- 3 Hydroxy 4Z decenoyl CoA <-> 2 trans 4 cis decadienoyl CoA + H2O in the cytosol. 3 hydroxyacyl CoA dehydratase  3 hydroxy  4Z  decenyl CoA, encoded by k141_27_329.
- 2 trans 4 cis decadienoyl CoA + H+ + NADPH -> Trans-Dec-2-enoyl-CoA + NADP+ in the cytosol. 2 4 dienoyl CoA reductase, encoded by k141_28_16.
- H2O + Linoleic coenzyme A -> CoA + H+ + Linoleic acid (all cis C18:2) n-6 in the cytosol. Linoleoyl-CoA hydrolase (18:2(9Z,12Z)) (EC 3.1.2.2), encoded by k141_17_442.
- ATP + CoA + Tetradecenoate (n-C14:1) -> AMP + Diphosphate + Tetradecenoyl-CoA (n-C14:1CoA) in the cytosol. Fatty acid  CoA ligase  tetradecenoate (EC 6.2.1.3), encoded by k141_14_99 or k141_20_1 or k141_27_218 or k141_27_279 or k141_27_97.
- ATP + CoA + Hexanoate (n-C6:0) -> AMP + Hexanoyl-CoA (n-C6:0CoA) + Diphosphate in the cytosol. Fatty acid  CoA ligase  hexanoate, no gene assigned.
- S 3 hydroxy 7Z tetradecenyl CoA + NAD+ -> 3 oxo 7Z tetradecenyl CoA + H+ + NADH in the cytosol. 3 hydroxyacyl CoA dehydrogenase  3 oxo  7Z  tetradecenyl CoA, encoded by k141_27_329.
- S 3 hydroxy 5Z dodedecenyl CoA + NAD+ -> 3 oxo 5Z dodedecenyl CoA + H+ + NADH in the cytosol. 3 hydroxyacyl CoA dehydrogenase  3 oxo  5Z  dodedecenyl CoA, encoded by k141_27_329.
- 3-hydroxy-(5Z)-dodecenoyl-CoA + NAD+ -> 3 oxo 5Z tetradecenyl CoA + H+ + NADH in the cytosol. 3 hydroxyacyl CoA dehydrogenase  3 oxo  5Z  tetradecenyl CoA, encoded by k141_27_329.
- S 3 hydroxy 5Z 8Z tetradecedienyl CoA + NAD+ -> 3 oxo 5Z 8Z tetradec dienyl CoA + H+ + NADH in the cytosol. 3 hydroxyacyl CoA dehydrogenase  3 oxo  5Z 8Z  tetradec dienyl CoA, encoded by k141_27_329.
- S 3 hydroxy 6Z dodedecenyl CoA + NAD+ -> 3 oxo 6Z dodedecenyl CoA + H+ + NADH in the cytosol. 3 hydroxyacyl CoA dehydrogenase  3 oxo  6Z  dodedecenyl CoA, encoded by k141_27_329.
- 3 Hydroxy 4Z decenoyl CoA + NAD+ -> 3 oxo 4Z decenoyl CoA + H+ + NADH in the cytosol. 3 hydroxyacyl CoA dehydrogenase  3 oxo  4Z  decenyl CoA, encoded by k141_27_329.
- H2O + Vaccenyl coenzyme A -> CoA + H+ + Vaccenic acid in the cytosol. Palmitoyl Coenzyme A Hydrolase, encoded by k141_17_442.
- H+ + Malonyl CoA -> Acetyl-CoA + CO2 in the cytosol. Malonyl-CoA Decarboxylase cytoplasmic (EC 4.1.1.9), encoded by k141_17_273 and k141_17_274.
- H2O + Pentanoyl-CoA -> CoA + H+ + Pentanoate in the cytosol. Fatty acid CoA thioesterase  pentanoate, encoded by k141_17_442.
- ATP + CoA + Pentanoate -> AMP + Diphosphate + Pentanoyl-CoA in the cytosol. Fatty acid  CoA ligase  pentanoate, no gene assigned.
- H2O + Heptanoyl-COA -> CoA + H+ + Heptanoate in the cytosol. Fatty acid CoA thioesterase  heptanoate, encoded by k141_17_442.
- ATP + CoA + Heptanoate -> AMP + Heptanoyl-COA + Diphosphate in the cytosol. Acyl-CoA synthetase (7:0), encoded by k141_14_99 or k141_27_218.